. (ModelSEED/MicrobiomeNotebooks): Galactose metabolism
Organism: Segatella copri DSM 18205
18 reactions and 13 genes.
The model file names no subsystems; reactions are grouped by the subsystem or pathway that their identifiers have in BiGG, VMH, KEGG or MetaCyc, so a group may be only a fragment of its pathway.

1. UTP:D-Tagatose 6-phosphate 1-phosphotransferase (rxn02316_c0), EC 2.7.1.11
   UTP + D-Tagatose 6-phosphate → UDP + H+ + D-Tagatose 1,6-biphosphate  (cytosol)
   Genes: IHFGKI_03260

2. ATP:D-tagatose-6-phosphate 1-phosphotransferase (rxn02314_c0), EC 2.7.1.11, 2.7.1.144, 2.7.1.56
   ATP + D-Tagatose 6-phosphate ⇌ ADP + H+ + D-Tagatose 1,6-biphosphate  (cytosol)
   Genes: IHFGKI_03260

3. ITP:D-Tagatose 6-phosphate 1-phosphotransferase (rxn02317_c0), EC 2.7.1.11
   ITP + D-Tagatose 6-phosphate ⇌ H+ + IDP + D-Tagatose 1,6-biphosphate  (cytosol)
   Genes: IHFGKI_03260

4. 3-O-alpha-D-Galactosyl-1D-myo-inositol galactohydrolase (rxn00890_c0), EC 3.2.1.22
   H2O + Galactinol ⇌ Galactose + L-Inositol  (cytosol)
   Genes: IHFGKI_13750

5. Epimelibiose galactohydrolase (rxn00977_c0), EC 3.2.1.22
   H2O + Epimelibiose ⇌ Galactose + D-Mannose  (cytosol)
   Genes: IHFGKI_13750

6. melibiose galactohydrolase (rxn00817_c0), EC 3.2.1.22
   H2O + Melibiose ⇌ D-Glucose + Galactose  (cytosol)
   Genes: IHFGKI_13750

7. Galactosylglycerol galactohydrolase (rxn00819_c0), EC 3.2.1.22
   H2O + Galactosylglycerol ⇌ Glycerol + Galactose  (cytosol)
   Genes: IHFGKI_13750

8. ATP:D-galactose 1-phosphotransferase (rxn00808_c0), EC 2.7.1.6
   ATP + Galactose → ADP + H+ + D-Galactose 1-phosphate  (cytosol)
   Genes: IHFGKI_03655

9. ATP:D-galactose 1-phosphotransferase (rxn15121_c0), EC 2.7.1.6
   ATP + alpha-D-Galactose ⇌ ADP + H+ + D-Galactose 1-phosphate  (cytosol)
   Genes: IHFGKI_03655

10. Melibiitol galactohydrolase (rxn02093_c0), EC 3.2.1.22
   H2O + Melibiitol ⇌ Galactose + Sorbitol  (cytosol)
   Genes: IHFGKI_13750

11. D-galactose 1-epimerase (rxn40368_c0)
   Galactose ⇌ alpha-D-Galactose  (cytosol)
   Genes: IHFGKI_03650 or IHFGKI_03665

12. Lactose galactohydrolase (rxn15230_c0), EC 3.2.1.108, 3.2.1.23
   H2O + LACT ⇌ Galactose + ALPHA-D-GLUCOSE  (cytosol)
   Genes: IHFGKI_01455 or IHFGKI_10235 or IHFGKI_11285 or IHFGKI_12695 or IHFGKI_13200 or IHFGKI_13515

13. CTP:D-Tagatose 6-phosphate 1-phosphotransferase (rxn02315_c0), EC 2.7.1.11
   CTP + D-Tagatose 6-phosphate → H+ + CDP + D-Tagatose 1,6-biphosphate  (cytosol)
   Genes: IHFGKI_03260

14. UDPglucose 4-epimerase (rxn00214_c0), EC 5.1.3.2
   UDP-glucose ⇌ UDP-galactose  (cytosol)
   Genes: IHFGKI_01785 or IHFGKI_05455

15. a-galactosidase (stachyose) (rxn02596_c0), EC 3.2.1.22
   H2O + Stachyose → Galactose + Melitose  (cytosol)
   Genes: IHFGKI_13750

16. Raffinose galactohydrolase (rxn00818_c0), EC 3.2.1.22
   H2O + Melitose → Sucrose + Galactose  (cytosol)
   Genes: IHFGKI_13750

17. rxn03838 (rxn03838_c0), EC 3.2.1.22
   H2O + Manninotriose → Galactose + Melibiose  (cytosol)
   Genes: IHFGKI_13750

18. UDP-galactose:myo-inositol 3-alpha-D-galactosyltransferase (rxn00888_c0), EC 2.4.1.123
   UDP + Galactinol → UDP-galactose + L-Inositol  (cytosol)